Reactions with no subsystem in an organism or community that the file does not name (part 17 of 95)
Subsystem of cochliobolus_maize_leaf_community (niazchebuet/mazie_CH), a genome-scale metabolic model of an organism or community that the file does not name. It holds 2349 reactions and 3344 genes.

598. NTP phosphohydrolase
   H2O + Nucleoside Triphosphate ⇌ Orthophosphate + NDP  (cytosol)
   Genes: (GRMZM2G090904 and oy1 and orc1 and GRMZM2G171604 and GRMZM2G038126 and GRMZM5G861603 and GRMZM5G891295 and ndhK) or GRMZM5G836471 or GRMZM2G322506 or GRMZM2G360873 or GRMZM2G026580 or GRMZM2G111462 or GRMZM2G125424 or GRMZM2G327037 or GRMZM2G397785 or GRMZM2G044372 or GRMZM2G004412 or GRMZM5G819919 or GRMZM2G180254 or GRMZM2G180244 or GRMZM2G012465 or GRMZM2G063060 or GRMZM2G361256 or GRMZM2G156388 or GRMZM5G891159 or GRMZM2G040995 or GRMZM2G030051 or GRMZM2G016802 or GRMZM2G077125 or GRMZM2G060045 or GRMZM2G163658 or GRMZM2G451483 or GRMZM5G843537 or GRMZM2G458867 or GRMZM2G158021 or GRMZM5G862931 or GRMZM2G415529 or GRMZM2G163860 or GRMZM2G334162 or GRMZM2G319125 or GRMZM2G032699 or GRMZM2G096812 or GRMZM2G405052 or GRMZM2G029506 or GRMZM2G310144 or GRMZM2G164835 or GRMZM2G301884 or GRMZM2G334584 or GRMZM2G054946 or GRMZM2G133764 or GRMZM2G342327 or GRMZM5G898898 or GRMZM2G067242 or GRMZM5G843192 or GRMZM2G350626 or GRMZM2G478078 or AC233949.1_FGP004 or GRMZM2G139583 or GRMZM2G460396 or GRMZM2G326272 or GRMZM2G107362 or GRMZM2G343139 or GRMZM2G005347 or GRMZM2G039878 or GRMZM2G451792 or GRMZM2G127230 or GRMZM2G449909 or GRMZM2G123544 or GRMZM2G057031 or GRMZM2G004748 or GRMZM2G300258 or GRMZM2G125151 or GRMZM2G171045 or GRMZM2G008369 or GRMZM2G162282 or GRMZM2G402088 or GRMZM5G833207 or GRMZM2G035276 or GRMZM2G116271 or GRMZM2G000614 or GRMZM2G178704 or GRMZM2G047652 or GRMZM2G002626 or GRMZM2G302279 or GRMZM5G874082 or GRMZM2G044724 or GRMZM2G373175 or GRMZM2G118243 or GRMZM2G302233 or GRMZM5G837251 or GRMZM2G095593 or GRMZM2G357683 or GRMZM2G079082 or AC199782.5_FGP001 or GRMZM2G365957 or GRMZM2G388539 or GRMZM2G479018 or GRMZM2G044989 or GRMZM2G142672 or GRMZM2G084181 or GRMZM2G072850 or AC217358.3_FGP009 or AC217358.3_FGP008 or GRMZM2G448523 or GRMZM2G112596 or GRMZM2G036765 or GRMZM2G399212 or GRMZM2G413853 or GRMZM2G113202 or GRMZM2G077068 or GRMZM2G128605 or GRMZM2G315375 or GRMZM2G443525 or GRMZM2G090887 or GRMZM2G303007 or GRMZM2G130121 or GRMZM2G401769 or GRMZM2G136513 or GRMZM2G703490 or lpa1 or GRMZM2G089092 or GRMZM2G351125 or atpB or GRMZM2G437314 or GRMZM2G356817 or rp1 or AC152495.1_FGP003 or AC152495.1_FGP010 or AC152495.1_FGP015 or AC152495.1_FGP017 or GRMZM5G879178 or GRMZM2G069382 or GRMZM2G083246 or GRMZM2G083258 or GRMZM2G143769 or GRMZM2G443939 or GRMZM2G349565 or GRMZM2G003625 or GRMZM2G061742 or GRMZM2G005134 or GRMZM2G014282 or GRMZM2G113093 or GRMZM2G103740 or GRMZM2G081541 or GRMZM2G151944 or GRMZM2G454594 or GRMZM2G084463 or AC203972.3_FGP001 or GRMZM2G117028 or cip1 or GRMZM2G357034 or GRMZM2G032751 or GRMZM2G165757 or GRMZM2G471335 or GRMZM2G333183 or GRMZM2G125947 or GRMZM2G142680 or GRMZM2G098677 or GRMZM2G319138 or GRMZM2G455476 or GRMZM2G123922 or GRMZM2G019621 or GRMZM2G149994 or GRMZM2G164649 or GRMZM2G413774 or AC235534.1_FGP001 or GRMZM2G458283 or GRMZM2G445617 or GRMZM2G148492 or GRMZM2G085236 or GRMZM2G435294 or AC216219.3_FGP006 or GRMZM5G874756 or GRMZM2G081573 or GRMZM2G000371 or GRMZM2G023636 or mrpa3 or AC206266.3_FGP001 or GRMZM2G403151 or GRMZM2G122061 or GRMZM2G475360 or GRMZM2G113203 or GRMZM2G145446 or GRMZM2G041732 or GRMZM2G166889 or GRMZM2G366146 or GRMZM2G076526 or GRMZM2G074037 or GRMZM2G110408 or GRMZM2G097987 or GRMZM2G162968 or GRMZM2G178645 or GRMZM2G168228 or GRMZM2G379964 or GRMZM2G006178 or GRMZM2G131785 or GRMZM2G068479 or GRMZM2G024293 or GRMZM2G481069 or GRMZM2G051138 or GRMZM5G857708 or GRMZM5G881996 or GRMZM2G115633 or GRMZM2G085111 or GRMZM2G146047 or GRMZM2G119345 or GRMZM2G126860 or GRMZM5G893381 or GRMZM2G047949 or IDP88 or GRMZM2G058491 or GRMZM2G142870 or GRMZM2G327032 or GRMZM2G153961 or GRMZM2G082385 or GRMZM2G021331 or GRMZM2G413652 or GRMZM2G158024 or GRMZM2G128748 or GRMZM2G013115 or AC233854.1_FGP002 or GRMZM2G408881 or GRMZM2G147213 or GRMZM2G017603 or GRMZM2G047152 or GRMZM2G021069 or GRMZM2G157564 or GRMZM2G038401 or GRMZM2G162445 or GRMZM2G389118 or AC219006.2_FGP007 or GRMZM2G474658 or GRMZM2G096764 or GRMZM2G175150 or GRMZM5G892675 or GRMZM2G400533 or GRMZM2G361066 or GRMZM2G004040 or GRMZM2G063672 or GRMZM2G115766 or GRMZM2G017305 or GRMZM2G014089 or GRMZM2G058155 or GRMZM2G124876 or GRMZM2G300375 or GRMZM2G700757 or GRMZM2G172829 or GRMZM2G363408 or GRMZM2G143756 or GRMZM2G111511 or GRMZM2G079257 or GRMZM2G037280 or GRMZM2G468132 or GRMZM2G002910 or GRMZM2G018074 or GRMZM2G028129 or GRMZM5G817964 or GRMZM2G139712 or AC204070.3_FGP004 or GRMZM2G364851 or GRMZM2G077361 or GRMZM5G868168 or GRMZM2G048553 or GRMZM2G128434 or GRMZM5G825192 or GRMZM2G479906 or GRMZM2G355523 or GRMZM2G071272 or GRMZM2G095254 or GRMZM5G832772 or GRMZM2G096952 or GRMZM2G040079 or lon1 or GRMZM2G397557 or GRMZM2G028713 or GRMZM2G138230 or GRMZM2G180080 or GRMZM2G057380 or rad51a or GRMZM2G058087 or GRMZM2G439281 or GRMZM2G313553 or GRMZM2G082131 or GRMZM2G079226 or GRMZM5G855311 or GRMZM2G026991 or GRMZM2G055464 or GRMZM2G113056 or GRMZM2G056569 or GRMZM2G099619 or GRMZM2G134749 or GRMZM2G040975 or GRMZM2G175867 or GRMZM2G062638 or GRMZM2G011319 or AC195587.4_FGP004 or GRMZM2G102915 or GRMZM2G126361 or GRMZM2G075584 or GRMZM2G087598 or GRMZM2G168249 or GRMZM2G534116 or GRMZM2G048836 or GRMZM2G032505 or GRMZM5G872041 or GRMZM2G062333 or GRMZM2G036940 or GRMZM2G140587 or roa1 or GRMZM2G060324 or GRMZM2G331833 or GRMZM5G820401 or GRMZM2G101270 or hsp101 or GRMZM2G587327 or GRMZM2G062854 or GRMZM2G445423 or atpB or GRMZM2G175593 or GRMZM2G043453 or GRMZM5G897818 or GRMZM2G072071 or GRMZM2G171961 or GRMZM2G171953 or GRMZM5G819464 or GRMZM2G177314 or GRMZM2G454334 or GRMZM2G440916 or GRMZM2G432480 or GRMZM2G152587 or GRMZM2G381576 or GRMZM2G158136 or GRMZM2G060583 or GRMZM2G034143 or GRMZM2G032267 or GRMZM2G024882 or GRMZM2G128877 or GRMZM2G060561 or GRMZM2G029258 or AC195685.3_FGP001 or GRMZM2G341171 or GRMZM2G011160 or GRMZM2G057622 or GRMZM2G137528 or GRMZM2G106807 or GRMZM2G172230 or GRMZM2G093716 or GRMZM2G157817 or GRMZM2G101791 or GRMZM2G031496 or GRMZM2G072865 or GRMZM2G162529 or GRMZM2G145599 or GRMZM2G116858 or GRMZM2G147430 or GRMZM2G357923 or GRMZM5G844017 or GRMZM2G444034 or GRMZM5G856201 or GRMZM2G403454 or GRMZM2G126292 or GRMZM2G110185 or GRMZM2G075978 or GRMZM2G027282 or GRMZM2G064603 or GRMZM2G171801 or GRMZM2G013890 or GRMZM2G308369 or GRMZM2G415161 or GRMZM2G308860 or GRMZM2G311664 or GRMZM2G013170 or GRMZM2G448282 or GRMZM2G126453 or GRMZM2G421495 or GRMZM2G315264 or GRMZM2G139894 or GRMZM2G441722 or GRMZM2G302160 or GRMZM2G031954 or GRMZM2G070305 or GRMZM2G121776 or AC185254.4_FGP002 or GRMZM2G091478 or GRMZM2G379445 or GRMZM2G103186 or GRMZM2G030128 or GRMZM2G050186 or GRMZM2G157016 or GRMZM2G097190 or GRMZM2G346278 or GRMZM2G161731 or GRMZM2G398755 or GRMZM2G163193 or GRMZM2G066615 or GRMZM2G026024 or GRMZM2G069422 or GRMZM2G143804 or GRMZM2G018947 or GRMZM2G075336 or GRMZM2G450055 or GRMZM2G181359 or GRMZM2G521481 or GRMZM2G083820 or AC190628.4_FGP007 or GRMZM2G158316 or GRMZM5G880361 or GRMZM2G067555 or GRMZM2G005452 or GRMZM2G046024 or GRMZM2G035168 or GRMZM2G035068 or GRMZM2G132403 or GRMZM2G148913 or GRMZM2G053934 or GRMZM2G038588 or GRMZM2G003411 or GRMZM2G474092 or GRMZM2G165817 or GRMZM2G146034 or GRMZM2G421857 or GRMZM2G088258 or GRMZM2G018697 or GRMZM2G169462 or GRMZM2G159307 or GRMZM5G848602 or GRMZM2G305060 or GRMZM2G083763 or GRMZM2G066440 or GRMZM2G303752 or GRMZM2G088834 or GRMZM2G119894 or GRMZM2G091088 or GRMZM2G009464 or GRMZM2G035338 or GRMZM2G112074 or rad51b or GRMZM2G427713 or GRMZM2G163507 or GRMZM2G099978 or GRMZM2G049351 or GRMZM2G074241 or GRMZM2G375807 or GRMZM2G363801 or AC211192.3_FGP003 or GRMZM2G432390 or GRMZM2G058954 or GRMZM2G047851 or GRMZM2G007659 or GRMZM2G359230 or GRMZM2G049877 or GRMZM2G173647 or GRMZM2G136665 or GRMZM2G038953 or gpm464 or GRMZM2G025860 or GRMZM2G113319 or AC233882.1_FGP003 or GRMZM2G041275 or GRMZM5G876520 or GRMZM2G054715 or GRMZM2G156069 or GRMZM2G156158 or GRMZM2G463032 or GRMZM2G123089 or AC155377.1_FGP001 or GRMZM2G458095 or GRMZM5G874955 or GRMZM2G143139 or GRMZM2G094490 or GRMZM2G066101 or GRMZM2G086730 or GRMZM2G344820 or GRMZM2G109618 or GRMZM2G348956 or GRMZM2G084252 or GRMZM2G314171 or GRMZM2G004590 or GRMZM5G851215 or GRMZM2G461593 or GRMZM2G329222 or GRMZM2G407032 or GRMZM2G301387 or GRMZM2G313020 or GRMZM2G463280 or GRMZM2G032218 or GRMZM2G177812 or GRMZM2G062412 or GRMZM2G032602 or GRMZM2G138770 or GRMZM2G177070 or GRMZM2G149567 or GRMZM2G373849 or GRMZM2G001084 or GRMZM2G450496 or GRMZM5G803404 or GRMZM2G167658 or GRMZM2G076474 or GRMZM2G159977 or GRMZM2G109527 or GRMZM2G109547 or GRMZM2G065692 or GRMZM2G003755 or GRMZM2G017334 or GRMZM5G866100 or GRMZM2G017961 or GRMZM2G173186 or AC190788.2_FGP005 or GRMZM2G173162 or atpB or GRMZM2G076730 or GRMZM2G163444 or GRMZM2G480809 or AC235011.1_FGP012 or AC194970.5_FGP009 or GRMZM2G354013 or GRMZM2G379770 or GRMZM2G157621 or GRMZM2G387383 or GRMZM2G116634 or GRMZM2G074496 or GRMZM2G457381 or GRMZM2G105570 or GRMZM2G078013 or GRMZM2G001388 or GRMZM2G052403 or GRMZM2G444560 or GRMZM2G147819 or GRMZM2G018607 or GRMZM2G094664 or GRMZM2G396357 or GRMZM2G367714 or spr1 or GRMZM2G144197 or GRMZM5G813886 or GRMZM2G453111 or GRMZM2G162800 or GRMZM2G093217 or GRMZM2G054332 or GRMZM2G087161 or GRMZM2G104373 or GRMZM2G003984 or GRMZM2G385931 or GRMZM2G033519 or AC209460.3_FGP002 or GRMZM2G032936 or GRMZM2G320325 or GRMZM2G109121 or GRMZM2G042074 or GRMZM2G056944 or AC190740.2_FGP004 or GRMZM2G410479 or GRMZM2G048821 or GRMZM2G065205 or GRMZM2G303010 or GRMZM2G461269 or GRMZM5G893912 or GRMZM2G310947 or AC234203.1_FGP004 or GRMZM2G012453 or GRMZM2G142383 or GRMZM2G020429 or GRMZM2G322748 or GRMZM2G477872 or GRMZM2G448389 or GRMZM2G152457 or GRMZM2G485898 or GRMZM2G142249 or GRMZM2G170982 or GRMZM5G870629 or GRMZM2G150179 or GRMZM2G430675 or GRMZM2G005281 or GRMZM2G146486 or GRMZM2G016602 or GRMZM5G802858 or GRMZM2G060924 or GRMZM2G137321 or GRMZM2G115372 or GRMZM2G135199 or GRMZM2G391815

599. NDP-glucose 1,4-alpha-D-glucan 4-alpha-D-glucosyltransferase
   Ndp-Glucose ⇌ NDP  (cytosol)
   Genes: wx1

600. sn-Glycerol-3-phosphate D-glucose 6-phosphotransferase
   Alpha-Glucose + Glycerol-3P → Alpha-Glc-6-P + Glycerol  (cytosol)

601. R00840[c]
   D-Myo-Inositol-1-Monophosphate ⇌ Alpha-Glc-6-P  (cytosol)
   Genes: GRMZM2G155242

602. MR00128[c]
   Sphingosine-Ceramides + ATP ⇌ Ceramide 1-Phosphate + ADP  (cytosol)
   Genes: IDP325

603. MR00159[c]
   A-Galactosylceramide + H2O ⇌ D-Galactose + Sphingosine-Ceramides  (cytosol)
   Genes: GRMZM2G116626 or GRMZM2G060090 or GRMZM2G116626 or GRMZM2G071478 or GRMZM2G116626 or GRMZM2G149272 or GRMZM2G060090 or GRMZM2G071478 or GRMZM2G060090 or GRMZM2G149272 or GRMZM2G071478 or GRMZM2G149272

604. MR00081[c]
   Galactosylated-Galactose-Acceptors + H2O ⇌ Non-Galactosylated-Galactose-Acceptors + D-Galactose  (cytosol)
   Genes: GRMZM2G027385 or AC234152.1_FGP005 or GRMZM2G027385 or GRMZM2G386824 or GRMZM2G027385 or GRMZM2G164676 or GRMZM2G027385 or GRMZM2G081583 or GRMZM2G027385 or GRMZM2G071883 or GRMZM2G027385 or GRMZM2G121495 or GRMZM2G027385 or GRMZM2G073584 or GRMZM2G027385 or GRMZM2G032496 or GRMZM2G027385 or GRMZM2G038281 or GRMZM2G027385 or GRMZM2G162238 or GRMZM2G027385 or GRMZM2G130375 or GRMZM2G027385 or GRMZM2G151122 or GRMZM2G027385 or GRMZM2G417455 or GRMZM2G027385 or GRMZM2G127123 or GRMZM2G027385 or GRMZM2G175779 or AC234152.1_FGP005 or GRMZM2G386824 or AC234152.1_FGP005 or GRMZM2G164676 or AC234152.1_FGP005 or GRMZM2G081583 or AC234152.1_FGP005 or GRMZM2G071883 or AC234152.1_FGP005 or GRMZM2G121495 or AC234152.1_FGP005 or GRMZM2G073584 or AC234152.1_FGP005 or GRMZM2G032496 or AC234152.1_FGP005 or GRMZM2G038281 or AC234152.1_FGP005 or GRMZM2G162238 or AC234152.1_FGP005 or GRMZM2G130375 or AC234152.1_FGP005 or GRMZM2G151122 or AC234152.1_FGP005 or GRMZM2G417455 or AC234152.1_FGP005 or GRMZM2G127123 or AC234152.1_FGP005 or GRMZM2G175779 or GRMZM2G386824 or GRMZM2G164676 or GRMZM2G386824 or GRMZM2G081583 or GRMZM2G386824 or GRMZM2G071883 or GRMZM2G386824 or GRMZM2G121495 or GRMZM2G386824 or GRMZM2G073584 or GRMZM2G386824 or GRMZM2G032496 or GRMZM2G386824 or GRMZM2G038281 or GRMZM2G386824 or GRMZM2G162238 or GRMZM2G386824 or GRMZM2G130375 or GRMZM2G386824 or GRMZM2G151122 or GRMZM2G386824 or GRMZM2G417455 or GRMZM2G386824 or GRMZM2G127123 or GRMZM2G386824 or GRMZM2G175779 or GRMZM2G164676 or GRMZM2G081583 or GRMZM2G164676 or GRMZM2G071883 or GRMZM2G164676 or GRMZM2G121495 or GRMZM2G164676 or GRMZM2G073584 or GRMZM2G164676 or GRMZM2G032496 or GRMZM2G164676 or GRMZM2G038281 or GRMZM2G164676 or GRMZM2G162238 or GRMZM2G164676 or GRMZM2G130375 or GRMZM2G164676 or GRMZM2G151122 or GRMZM2G164676 or GRMZM2G417455 or GRMZM2G164676 or GRMZM2G127123 or GRMZM2G164676 or GRMZM2G175779 or GRMZM2G081583 or GRMZM2G071883 or GRMZM2G081583 or GRMZM2G121495 or GRMZM2G081583 or GRMZM2G073584 or GRMZM2G081583 or GRMZM2G032496 or GRMZM2G081583 or GRMZM2G038281 or GRMZM2G081583 or GRMZM2G162238 or GRMZM2G081583 or GRMZM2G130375 or GRMZM2G081583 or GRMZM2G151122 or GRMZM2G081583 or GRMZM2G417455 or GRMZM2G081583 or GRMZM2G127123 or GRMZM2G081583 or GRMZM2G175779 or GRMZM2G071883 or GRMZM2G121495 or GRMZM2G071883 or GRMZM2G073584 or GRMZM2G071883 or GRMZM2G032496 or GRMZM2G071883 or GRMZM2G038281 or GRMZM2G071883 or GRMZM2G162238 or GRMZM2G071883 or GRMZM2G130375 or GRMZM2G071883 or GRMZM2G151122 or GRMZM2G071883 or GRMZM2G417455 or GRMZM2G071883 or GRMZM2G127123 or GRMZM2G071883 or GRMZM2G175779 or GRMZM2G121495 or GRMZM2G073584 or GRMZM2G121495 or GRMZM2G032496 or GRMZM2G121495 or GRMZM2G038281 or GRMZM2G121495 or GRMZM2G162238 or GRMZM2G121495 or GRMZM2G130375 or GRMZM2G121495 or GRMZM2G151122 or GRMZM2G121495 or GRMZM2G417455 or GRMZM2G121495 or GRMZM2G127123 or GRMZM2G121495 or GRMZM2G175779 or GRMZM2G073584 or GRMZM2G032496 or GRMZM2G073584 or GRMZM2G038281 or GRMZM2G073584 or GRMZM2G162238 or GRMZM2G073584 or GRMZM2G130375 or GRMZM2G073584 or GRMZM2G151122 or GRMZM2G073584 or GRMZM2G417455 or GRMZM2G073584 or GRMZM2G127123 or GRMZM2G073584 or GRMZM2G175779 or GRMZM2G032496 or GRMZM2G038281 or GRMZM2G032496 or GRMZM2G162238 or GRMZM2G032496 or GRMZM2G130375 or GRMZM2G032496 or GRMZM2G151122 or GRMZM2G032496 or GRMZM2G417455 or GRMZM2G032496 or GRMZM2G127123 or GRMZM2G032496 or GRMZM2G175779 or GRMZM2G038281 or GRMZM2G162238 or GRMZM2G038281 or GRMZM2G130375 or GRMZM2G038281 or GRMZM2G151122 or GRMZM2G038281 or GRMZM2G417455 or GRMZM2G038281 or GRMZM2G127123 or GRMZM2G038281 or GRMZM2G175779 or GRMZM2G162238 or GRMZM2G130375 or GRMZM2G162238 or GRMZM2G151122 or GRMZM2G162238 or GRMZM2G417455 or GRMZM2G162238 or GRMZM2G127123 or GRMZM2G162238 or GRMZM2G175779 or GRMZM2G130375 or GRMZM2G151122 or GRMZM2G130375 or GRMZM2G417455 or GRMZM2G130375 or GRMZM2G127123 or GRMZM2G130375 or GRMZM2G175779 or GRMZM2G151122 or GRMZM2G417455 or GRMZM2G151122 or GRMZM2G127123 or GRMZM2G151122 or GRMZM2G175779 or GRMZM2G417455 or GRMZM2G127123 or GRMZM2G417455 or GRMZM2G175779 or GRMZM2G127123 or GRMZM2G175779

605. MR00387[c]
   Alpha-D-Galactosides + H2O ⇌ D-Galactose + Rh  (cytosol)
   Genes: GRMZM2G028307 or GRMZM2G146463 or GRMZM2G028307 or GRMZM2G053554 or GRMZM2G028307 or GRMZM2G452669 or GRMZM2G028307 or GRMZM2G346455 or GRMZM2G146463 or GRMZM2G053554 or GRMZM2G146463 or GRMZM2G452669 or GRMZM2G146463 or GRMZM2G346455 or GRMZM2G053554 or GRMZM2G452669 or GRMZM2G053554 or GRMZM2G346455 or GRMZM2G452669 or GRMZM2G346455

606. MR00086[c]
   N-Acetyl-Beta-D-Hexosaminides + H2O ⇌ N-Acetyl-Beta-D-Hexosamines + Rh  (cytosol)
   Genes: GRMZM2G117405 or GRMZM5G860235 or GRMZM2G117405 or GRMZM2G034598 or GRMZM2G117405 or GRMZM2G121514 or GRMZM2G117405 or GRMZM2G134251 or GRMZM5G860235 or GRMZM2G034598 or GRMZM5G860235 or GRMZM2G121514 or GRMZM5G860235 or GRMZM2G134251 or GRMZM2G034598 or GRMZM2G121514 or GRMZM2G034598 or GRMZM2G134251 or GRMZM2G121514 or GRMZM2G134251

607. MR00080[d]
   Glucosylated-Glucose-Acceptors + H2O ⇌ Non-Glucosylated-Glucose-Acceptors + Alpha-Glucose  (d)
   Genes: glu2 or glu1 or glu2 or GRMZM2G031628 or glu2 or GRMZM2G031660 or glu2 or GRMZM2G112704 or glu2 or GRMZM2G069024 or glu2 or GRMZM2G118003 or glu2 or AC217401.3_FGP002 or glu1 or GRMZM2G031628 or glu1 or GRMZM2G031660 or glu1 or GRMZM2G112704 or glu1 or GRMZM2G069024 or glu1 or GRMZM2G118003 or glu1 or AC217401.3_FGP002 or GRMZM2G031628 or GRMZM2G031660 or GRMZM2G031628 or GRMZM2G112704 or GRMZM2G031628 or GRMZM2G069024 or GRMZM2G031628 or GRMZM2G118003 or GRMZM2G031628 or AC217401.3_FGP002 or GRMZM2G031660 or GRMZM2G112704 or GRMZM2G031660 or GRMZM2G069024 or GRMZM2G031660 or GRMZM2G118003 or GRMZM2G031660 or AC217401.3_FGP002 or GRMZM2G112704 or GRMZM2G069024 or GRMZM2G112704 or GRMZM2G118003 or GRMZM2G112704 or AC217401.3_FGP002 or GRMZM2G069024 or GRMZM2G118003 or GRMZM2G069024 or AC217401.3_FGP002 or GRMZM2G118003 or AC217401.3_FGP002

608. MR00164[d]
   Glucosyl-Ceramides + H2O ⇌ Alpha-Glucose + Sphingosine-Ceramides  (d)
   Genes: GRMZM2G374827 or GRMZM2G104833 or GRMZM2G374827 or GRMZM2G105922 or GRMZM2G374827 or GRMZM5G895188 or GRMZM2G104833 or GRMZM2G105922 or GRMZM2G104833 or GRMZM5G895188 or GRMZM2G105922 or GRMZM5G895188

609. D-glucose aldose-ketose-isomerase
   Alpha-Glucose ⇌ D-Fructose  (d)
   Genes: GRMZM2G470280 or GRMZM2G544990 or GRMZM2G470280 or GRMZM2G116279 or GRMZM2G470280 or GRMZM2G081682 or GRMZM2G470280 or GRMZM2G427620 or GRMZM2G470280 or GRMZM2G335948 or GRMZM2G470280 or GRMZM2G005493 or GRMZM2G470280 or GRMZM2G313536 or GRMZM2G544990 or GRMZM2G116279 or GRMZM2G544990 or GRMZM2G081682 or GRMZM2G544990 or GRMZM2G427620 or GRMZM2G544990 or GRMZM2G335948 or GRMZM2G544990 or GRMZM2G005493 or GRMZM2G544990 or GRMZM2G313536 or GRMZM2G116279 or GRMZM2G081682 or GRMZM2G116279 or GRMZM2G427620 or GRMZM2G116279 or GRMZM2G335948 or GRMZM2G116279 or GRMZM2G005493 or GRMZM2G116279 or GRMZM2G313536 or GRMZM2G081682 or GRMZM2G427620 or GRMZM2G081682 or GRMZM2G335948 or GRMZM2G081682 or GRMZM2G005493 or GRMZM2G081682 or GRMZM2G313536 or GRMZM2G427620 or GRMZM2G335948 or GRMZM2G427620 or GRMZM2G005493 or GRMZM2G427620 or GRMZM2G313536 or GRMZM2G335948 or GRMZM2G005493 or GRMZM2G335948 or GRMZM2G313536 or GRMZM2G005493 or GRMZM2G313536

610. MR00468[d]
   Ndp-Glucoses + D-Fructose ⇌ NDP + Sucrose  (d)
   Genes: SH-1 or sus1 or SH-1 or GRMZM2G060659 or SH-1 or GRMZM2G045171 or SH-1 or GRMZM2G311182 or SH-1 or sus2 or sus1 or GRMZM2G060659 or sus1 or GRMZM2G045171 or sus1 or GRMZM2G311182 or sus1 or sus2 or GRMZM2G060659 or GRMZM2G045171 or GRMZM2G060659 or GRMZM2G311182 or GRMZM2G060659 or sus2 or GRMZM2G045171 or GRMZM2G311182 or GRMZM2G045171 or sus2 or GRMZM2G311182 or sus2

611. MR00884_mod[d]
   D-Fructose + UDP-Glucose ⇌ Sucrose + UDP  (d)
   Genes: SH-1 or sus1 or SH-1 or sus2 or sus1 or sus2

612. ADP-glucose D-fructose 2-alpha-D-glucosyltransferase
   ADP + Sucrose ⇌ D-Fructose + ADP-D-Glucose  (d)
   Genes: GRMZM2G060659 or GRMZM2G045171

613. ATP D-fructose 6-phosphotransferase
   ATP + D-Fructose → ADP + D-Fructose 6-Phosphate  (d)
   Genes: GRMZM2G086845

614. beta-D-fructose-2,6-bisphosphate 2-phosphohydrolase
   Beta-D-Fructose 2,6-Bisphosphate + H2O ⇌ Orthophosphate + D-Fructose 6-Phosphate  (d)
   Genes: GRMZM2G021846 or GRMZM2G127598

615. diphosphate D-fructose-6-phosphate 1-phosphotransferase
   D-Fructose 6-Phosphate + Diphosphate → Orthophosphate + D-Fructose 1,6-Bisphosphate  (d)
   Genes: GRMZM2G059151

616. UTP D-fructose-6-phosphate 1-phosphotransferase
   UTP + D-Fructose 6-Phosphate ⇌ UDP + D-Fructose 1,6-Bisphosphate  (d)
   Genes: GRMZM2G127717

617. ITP D-fructose-6-phosphate 1-phosphotransferase
   D-Fructose 6-Phosphate + ITP ⇌ IDP + D-Fructose 1,6-Bisphosphate  (d)
   Genes: GRMZM2G127717

618. D-glucose-6-phosphate aldose-ketose-isomerase
   Alpha-Glc-6-P ⇌ D-Fructose 6-Phosphate  (d)
   Genes: GRMZM2G140614

619. D-mannose-6-phosphate aldose-ketose-isomerase
   D-Mannose 6-Phosphate ⇌ D-Fructose 6-Phosphate  (d)
   Genes: GRMZM2G542227 or GRMZM2G438998 or GRMZM2G542227 or GRMZM2G448466 or GRMZM2G542227 or GRMZM2G456917 or GRMZM2G542227 or GRMZM2G456471 or GRMZM2G542227 or GRMZM2G121066 or GRMZM2G438998 or GRMZM2G448466 or GRMZM2G438998 or GRMZM2G456917 or GRMZM2G438998 or GRMZM2G456471 or GRMZM2G438998 or GRMZM2G121066 or GRMZM2G448466 or GRMZM2G456917 or GRMZM2G448466 or GRMZM2G456471 or GRMZM2G448466 or GRMZM2G121066 or GRMZM2G456917 or GRMZM2G456471 or GRMZM2G456917 or GRMZM2G121066 or GRMZM2G456471 or GRMZM2G121066

620. dATP D-fructose 6-phosphotransferase
   D-Fructose + dATP → D-Fructose 6-Phosphate + Dadp  (d)

621. NTP phosphohydrolase
   H2O + Nucleoside Triphosphate ⇌ Orthophosphate + NDP  (d)
   Genes: (GRMZM2G090904 and oy1 and orc1 and GRMZM2G171604 and GRMZM2G038126 and GRMZM5G861603 and GRMZM5G891295 and ndhK) or GRMZM5G836471 or GRMZM2G322506 or GRMZM2G360873 or GRMZM2G026580 or GRMZM2G111462 or GRMZM2G125424 or GRMZM2G327037 or GRMZM2G397785 or GRMZM2G044372 or GRMZM2G004412 or GRMZM5G819919 or GRMZM2G180254 or GRMZM2G180244 or GRMZM2G012465 or GRMZM2G063060 or GRMZM2G361256 or GRMZM2G156388 or GRMZM5G891159 or GRMZM2G040995 or GRMZM2G030051 or GRMZM2G016802 or GRMZM2G077125 or GRMZM2G060045 or GRMZM2G163658 or GRMZM2G451483 or GRMZM5G843537 or GRMZM2G458867 or GRMZM2G158021 or GRMZM5G862931 or GRMZM2G415529 or GRMZM2G163860 or GRMZM2G334162 or GRMZM2G319125 or GRMZM2G032699 or GRMZM2G096812 or GRMZM2G405052 or GRMZM2G029506 or GRMZM2G310144 or GRMZM2G164835 or GRMZM2G301884 or GRMZM2G334584 or GRMZM2G054946 or GRMZM2G133764 or GRMZM2G342327 or GRMZM5G898898 or GRMZM2G067242 or GRMZM5G843192 or GRMZM2G350626 or GRMZM2G478078 or AC233949.1_FGP004 or GRMZM2G139583 or GRMZM2G460396 or GRMZM2G326272 or GRMZM2G107362 or GRMZM2G343139 or GRMZM2G005347 or GRMZM2G039878 or GRMZM2G451792 or GRMZM2G127230 or GRMZM2G449909 or GRMZM2G123544 or GRMZM2G057031 or GRMZM2G004748 or GRMZM2G300258 or GRMZM2G125151 or GRMZM2G171045 or GRMZM2G008369 or GRMZM2G162282 or GRMZM2G402088 or GRMZM5G833207 or GRMZM2G035276 or GRMZM2G116271 or GRMZM2G000614 or GRMZM2G178704 or GRMZM2G047652 or GRMZM2G002626 or GRMZM2G302279 or GRMZM5G874082 or GRMZM2G044724 or GRMZM2G373175 or GRMZM2G118243 or GRMZM2G302233 or GRMZM5G837251 or GRMZM2G095593 or GRMZM2G357683 or GRMZM2G079082 or AC199782.5_FGP001 or GRMZM2G365957 or GRMZM2G388539 or GRMZM2G479018 or GRMZM2G044989 or GRMZM2G142672 or GRMZM2G084181 or GRMZM2G072850 or AC217358.3_FGP009 or AC217358.3_FGP008 or GRMZM2G448523 or GRMZM2G112596 or GRMZM2G036765 or GRMZM2G399212 or GRMZM2G413853 or GRMZM2G113202 or GRMZM2G077068 or GRMZM2G128605 or GRMZM2G315375 or GRMZM2G443525 or GRMZM2G090887 or GRMZM2G303007 or GRMZM2G130121 or GRMZM2G401769 or GRMZM2G136513 or GRMZM2G703490 or lpa1 or GRMZM2G089092 or GRMZM2G351125 or atpB or GRMZM2G437314 or GRMZM2G356817 or rp1 or AC152495.1_FGP003 or AC152495.1_FGP010 or AC152495.1_FGP015 or AC152495.1_FGP017 or GRMZM5G879178 or GRMZM2G069382 or GRMZM2G083246 or GRMZM2G083258 or GRMZM2G143769 or GRMZM2G443939 or GRMZM2G349565 or GRMZM2G003625 or GRMZM2G061742 or GRMZM2G005134 or GRMZM2G014282 or GRMZM2G113093 or GRMZM2G103740 or GRMZM2G081541 or GRMZM2G151944 or GRMZM2G454594 or GRMZM2G084463 or AC203972.3_FGP001 or GRMZM2G117028 or cip1 or GRMZM2G357034 or GRMZM2G032751 or GRMZM2G165757 or GRMZM2G471335 or GRMZM2G333183 or GRMZM2G125947 or GRMZM2G142680 or GRMZM2G098677 or GRMZM2G319138 or GRMZM2G455476 or GRMZM2G123922 or GRMZM2G019621 or GRMZM2G149994 or GRMZM2G164649 or GRMZM2G413774 or AC235534.1_FGP001 or GRMZM2G458283 or GRMZM2G445617 or GRMZM2G148492 or GRMZM2G085236 or GRMZM2G435294 or AC216219.3_FGP006 or GRMZM5G874756 or GRMZM2G081573 or GRMZM2G000371 or GRMZM2G023636 or mrpa3 or AC206266.3_FGP001 or GRMZM2G403151 or GRMZM2G122061 or GRMZM2G475360 or GRMZM2G113203 or GRMZM2G145446 or GRMZM2G041732 or GRMZM2G166889 or GRMZM2G366146 or GRMZM2G076526 or GRMZM2G074037 or GRMZM2G110408 or GRMZM2G097987 or GRMZM2G162968 or GRMZM2G178645 or GRMZM2G168228 or GRMZM2G379964 or GRMZM2G006178 or GRMZM2G131785 or GRMZM2G068479 or GRMZM2G024293 or GRMZM2G481069 or GRMZM2G051138 or GRMZM5G857708 or GRMZM5G881996 or GRMZM2G115633 or GRMZM2G085111 or GRMZM2G146047 or GRMZM2G119345 or GRMZM2G126860 or GRMZM5G893381 or GRMZM2G047949 or IDP88 or GRMZM2G058491 or GRMZM2G142870 or GRMZM2G327032 or GRMZM2G153961 or GRMZM2G082385 or GRMZM2G021331 or GRMZM2G413652 or GRMZM2G158024 or GRMZM2G128748 or GRMZM2G013115 or AC233854.1_FGP002 or GRMZM2G408881 or GRMZM2G147213 or GRMZM2G017603 or GRMZM2G047152 or GRMZM2G021069 or GRMZM2G157564 or GRMZM2G038401 or GRMZM2G162445 or GRMZM2G389118 or AC219006.2_FGP007 or GRMZM2G474658 or GRMZM2G096764 or GRMZM2G175150 or GRMZM5G892675 or GRMZM2G400533 or GRMZM2G361066 or GRMZM2G004040 or GRMZM2G063672 or GRMZM2G115766 or GRMZM2G017305 or GRMZM2G014089 or GRMZM2G058155 or GRMZM2G124876 or GRMZM2G300375 or GRMZM2G700757 or GRMZM2G172829 or GRMZM2G363408 or GRMZM2G143756 or GRMZM2G111511 or GRMZM2G079257 or GRMZM2G037280 or GRMZM2G468132 or GRMZM2G002910 or GRMZM2G018074 or GRMZM2G028129 or GRMZM5G817964 or GRMZM2G139712 or AC204070.3_FGP004 or GRMZM2G364851 or GRMZM2G077361 or GRMZM5G868168 or GRMZM2G048553 or GRMZM2G128434 or GRMZM5G825192 or GRMZM2G479906 or GRMZM2G355523 or GRMZM2G071272 or GRMZM2G095254 or GRMZM5G832772 or GRMZM2G096952 or GRMZM2G040079 or lon1 or GRMZM2G397557 or GRMZM2G028713 or GRMZM2G138230 or GRMZM2G180080 or GRMZM2G057380 or rad51a or GRMZM2G058087 or GRMZM2G439281 or GRMZM2G313553 or GRMZM2G082131 or GRMZM2G079226 or GRMZM5G855311 or GRMZM2G026991 or GRMZM2G055464 or GRMZM2G113056 or GRMZM2G056569 or GRMZM2G099619 or GRMZM2G134749 or GRMZM2G040975 or GRMZM2G175867 or GRMZM2G062638 or GRMZM2G011319 or AC195587.4_FGP004 or GRMZM2G102915 or GRMZM2G126361 or GRMZM2G075584 or GRMZM2G087598 or GRMZM2G168249 or GRMZM2G534116 or GRMZM2G048836 or GRMZM2G032505 or GRMZM5G872041 or GRMZM2G062333 or GRMZM2G036940 or GRMZM2G140587 or roa1 or GRMZM2G060324 or GRMZM2G331833 or GRMZM5G820401 or GRMZM2G101270 or hsp101 or GRMZM2G587327 or GRMZM2G062854 or GRMZM2G445423 or atpB or GRMZM2G175593 or GRMZM2G043453 or GRMZM5G897818 or GRMZM2G072071 or GRMZM2G171961 or GRMZM2G171953 or GRMZM5G819464 or GRMZM2G177314 or GRMZM2G454334 or GRMZM2G440916 or GRMZM2G432480 or GRMZM2G152587 or GRMZM2G381576 or GRMZM2G158136 or GRMZM2G060583 or GRMZM2G034143 or GRMZM2G032267 or GRMZM2G024882 or GRMZM2G128877 or GRMZM2G060561 or GRMZM2G029258 or AC195685.3_FGP001 or GRMZM2G341171 or GRMZM2G011160 or GRMZM2G057622 or GRMZM2G137528 or GRMZM2G106807 or GRMZM2G172230 or GRMZM2G093716 or GRMZM2G157817 or GRMZM2G101791 or GRMZM2G031496 or GRMZM2G072865 or GRMZM2G162529 or GRMZM2G145599 or GRMZM2G116858 or GRMZM2G147430 or GRMZM2G357923 or GRMZM5G844017 or GRMZM2G444034 or GRMZM5G856201 or GRMZM2G403454 or GRMZM2G126292 or GRMZM2G110185 or GRMZM2G075978 or GRMZM2G027282 or GRMZM2G064603 or GRMZM2G171801 or GRMZM2G013890 or GRMZM2G308369 or GRMZM2G415161 or GRMZM2G308860 or GRMZM2G311664 or GRMZM2G013170 or GRMZM2G448282 or GRMZM2G126453 or GRMZM2G421495 or GRMZM2G315264 or GRMZM2G139894 or GRMZM2G441722 or GRMZM2G302160 or GRMZM2G031954 or GRMZM2G070305 or GRMZM2G121776 or AC185254.4_FGP002 or GRMZM2G091478 or GRMZM2G379445 or GRMZM2G103186 or GRMZM2G030128 or GRMZM2G050186 or GRMZM2G157016 or GRMZM2G097190 or GRMZM2G346278 or GRMZM2G161731 or GRMZM2G398755 or GRMZM2G163193 or GRMZM2G066615 or GRMZM2G026024 or GRMZM2G069422 or GRMZM2G143804 or GRMZM2G018947 or GRMZM2G075336 or GRMZM2G450055 or GRMZM2G181359 or GRMZM2G521481 or GRMZM2G083820 or AC190628.4_FGP007 or GRMZM2G158316 or GRMZM5G880361 or GRMZM2G067555 or GRMZM2G005452 or GRMZM2G046024 or GRMZM2G035168 or GRMZM2G035068 or GRMZM2G132403 or GRMZM2G148913 or GRMZM2G053934 or GRMZM2G038588 or GRMZM2G003411 or GRMZM2G474092 or GRMZM2G165817 or GRMZM2G146034 or GRMZM2G421857 or GRMZM2G088258 or GRMZM2G018697 or GRMZM2G169462 or GRMZM2G159307 or GRMZM5G848602 or GRMZM2G305060 or GRMZM2G083763 or GRMZM2G066440 or GRMZM2G303752 or GRMZM2G088834 or GRMZM2G119894 or GRMZM2G091088 or GRMZM2G009464 or GRMZM2G035338 or GRMZM2G112074 or rad51b or GRMZM2G427713 or GRMZM2G163507 or GRMZM2G099978 or GRMZM2G049351 or GRMZM2G074241 or GRMZM2G375807 or GRMZM2G363801 or AC211192.3_FGP003 or GRMZM2G432390 or GRMZM2G058954 or GRMZM2G047851 or GRMZM2G007659 or GRMZM2G359230 or GRMZM2G049877 or GRMZM2G173647 or GRMZM2G136665 or GRMZM2G038953 or gpm464 or GRMZM2G025860 or GRMZM2G113319 or AC233882.1_FGP003 or GRMZM2G041275 or GRMZM5G876520 or GRMZM2G054715 or GRMZM2G156069 or GRMZM2G156158 or GRMZM2G463032 or GRMZM2G123089 or AC155377.1_FGP001 or GRMZM2G458095 or GRMZM5G874955 or GRMZM2G143139 or GRMZM2G094490 or GRMZM2G066101 or GRMZM2G086730 or GRMZM2G344820 or GRMZM2G109618 or GRMZM2G348956 or GRMZM2G084252 or GRMZM2G314171 or GRMZM2G004590 or GRMZM5G851215 or GRMZM2G461593 or GRMZM2G329222 or GRMZM2G407032 or GRMZM2G301387 or GRMZM2G313020 or GRMZM2G463280 or GRMZM2G032218 or GRMZM2G177812 or GRMZM2G062412 or GRMZM2G032602 or GRMZM2G138770 or GRMZM2G177070 or GRMZM2G149567 or GRMZM2G373849 or GRMZM2G001084 or GRMZM2G450496 or GRMZM5G803404 or GRMZM2G167658 or GRMZM2G076474 or GRMZM2G159977 or GRMZM2G109527 or GRMZM2G109547 or GRMZM2G065692 or GRMZM2G003755 or GRMZM2G017334 or GRMZM5G866100 or GRMZM2G017961 or GRMZM2G173186 or AC190788.2_FGP005 or GRMZM2G173162 or atpB or GRMZM2G076730 or GRMZM2G163444 or GRMZM2G480809 or AC235011.1_FGP012 or AC194970.5_FGP009 or GRMZM2G354013 or GRMZM2G379770 or GRMZM2G157621 or GRMZM2G387383 or GRMZM2G116634 or GRMZM2G074496 or GRMZM2G457381 or GRMZM2G105570 or GRMZM2G078013 or GRMZM2G001388 or GRMZM2G052403 or GRMZM2G444560 or GRMZM2G147819 or GRMZM2G018607 or GRMZM2G094664 or GRMZM2G396357 or GRMZM2G367714 or spr1 or GRMZM2G144197 or GRMZM5G813886 or GRMZM2G453111 or GRMZM2G162800 or GRMZM2G093217 or GRMZM2G054332 or GRMZM2G087161 or GRMZM2G104373 or GRMZM2G003984 or GRMZM2G385931 or GRMZM2G033519 or AC209460.3_FGP002 or GRMZM2G032936 or GRMZM2G320325 or GRMZM2G109121 or GRMZM2G042074 or GRMZM2G056944 or AC190740.2_FGP004 or GRMZM2G410479 or GRMZM2G048821 or GRMZM2G065205 or GRMZM2G303010 or GRMZM2G461269 or GRMZM5G893912 or GRMZM2G310947 or AC234203.1_FGP004 or GRMZM2G012453 or GRMZM2G142383 or GRMZM2G020429 or GRMZM2G322748 or GRMZM2G477872 or GRMZM2G448389 or GRMZM2G152457 or GRMZM2G485898 or GRMZM2G142249 or GRMZM2G170982 or GRMZM5G870629 or GRMZM2G150179 or GRMZM2G430675 or GRMZM2G005281 or GRMZM2G146486 or GRMZM2G016602 or GRMZM5G802858 or GRMZM2G060924 or GRMZM2G137321 or GRMZM2G115372 or GRMZM2G135199 or GRMZM2G391815

622. NDP-glucose 1,4-alpha-D-glucan 4-alpha-D-glucosyltransferase
   Ndp-Glucose ⇌ NDP  (d)
   Genes: wx1

623. sn-Glycerol-3-phosphate D-glucose 6-phosphotransferase
   Alpha-Glucose + Glycerol-3P → Alpha-Glc-6-P + Glycerol  (d)

624. R00840[d]
   D-Myo-Inositol-1-Monophosphate ⇌ Alpha-Glc-6-P  (d)
   Genes: GRMZM2G155242

625. 2-acylglycerol acylhydrolase
   H2O + 2-Acylglycerol ⇌ Glycerol + Fatty Acid  (d)
   Genes: GRMZM2G041249

626. MR00427[d]
   Fatty-Aldehydes + H2O + NAD ⇌ H+ + NADH + Fatty Acid  (d)

627. MR00128[d]
   Sphingosine-Ceramides + ATP ⇌ Ceramide 1-Phosphate + ADP  (d)
   Genes: IDP325

628. MR00159[d]
   A-Galactosylceramide + H2O ⇌ D-Galactose + Sphingosine-Ceramides  (d)
   Genes: GRMZM2G116626 or GRMZM2G060090 or GRMZM2G116626 or GRMZM2G071478 or GRMZM2G116626 or GRMZM2G149272 or GRMZM2G060090 or GRMZM2G071478 or GRMZM2G060090 or GRMZM2G149272 or GRMZM2G071478 or GRMZM2G149272

629. MR00081[d]
   Galactosylated-Galactose-Acceptors + H2O ⇌ Non-Galactosylated-Galactose-Acceptors + D-Galactose  (d)
   Genes: GRMZM2G027385 or AC234152.1_FGP005 or GRMZM2G027385 or GRMZM2G386824 or GRMZM2G027385 or GRMZM2G164676 or GRMZM2G027385 or GRMZM2G081583 or GRMZM2G027385 or GRMZM2G071883 or GRMZM2G027385 or GRMZM2G121495 or GRMZM2G027385 or GRMZM2G073584 or GRMZM2G027385 or GRMZM2G032496 or GRMZM2G027385 or GRMZM2G038281 or GRMZM2G027385 or GRMZM2G162238 or GRMZM2G027385 or GRMZM2G130375 or GRMZM2G027385 or GRMZM2G151122 or GRMZM2G027385 or GRMZM2G417455 or GRMZM2G027385 or GRMZM2G127123 or GRMZM2G027385 or GRMZM2G175779 or AC234152.1_FGP005 or GRMZM2G386824 or AC234152.1_FGP005 or GRMZM2G164676 or AC234152.1_FGP005 or GRMZM2G081583 or AC234152.1_FGP005 or GRMZM2G071883 or AC234152.1_FGP005 or GRMZM2G121495 or AC234152.1_FGP005 or GRMZM2G073584 or AC234152.1_FGP005 or GRMZM2G032496 or AC234152.1_FGP005 or GRMZM2G038281 or AC234152.1_FGP005 or GRMZM2G162238 or AC234152.1_FGP005 or GRMZM2G130375 or AC234152.1_FGP005 or GRMZM2G151122 or AC234152.1_FGP005 or GRMZM2G417455 or AC234152.1_FGP005 or GRMZM2G127123 or AC234152.1_FGP005 or GRMZM2G175779 or GRMZM2G386824 or GRMZM2G164676 or GRMZM2G386824 or GRMZM2G081583 or GRMZM2G386824 or GRMZM2G071883 or GRMZM2G386824 or GRMZM2G121495 or GRMZM2G386824 or GRMZM2G073584 or GRMZM2G386824 or GRMZM2G032496 or GRMZM2G386824 or GRMZM2G038281 or GRMZM2G386824 or GRMZM2G162238 or GRMZM2G386824 or GRMZM2G130375 or GRMZM2G386824 or GRMZM2G151122 or GRMZM2G386824 or GRMZM2G417455 or GRMZM2G386824 or GRMZM2G127123 or GRMZM2G386824 or GRMZM2G175779 or GRMZM2G164676 or GRMZM2G081583 or GRMZM2G164676 or GRMZM2G071883 or GRMZM2G164676 or GRMZM2G121495 or GRMZM2G164676 or GRMZM2G073584 or GRMZM2G164676 or GRMZM2G032496 or GRMZM2G164676 or GRMZM2G038281 or GRMZM2G164676 or GRMZM2G162238 or GRMZM2G164676 or GRMZM2G130375 or GRMZM2G164676 or GRMZM2G151122 or GRMZM2G164676 or GRMZM2G417455 or GRMZM2G164676 or GRMZM2G127123 or GRMZM2G164676 or GRMZM2G175779 or GRMZM2G081583 or GRMZM2G071883 or GRMZM2G081583 or GRMZM2G121495 or GRMZM2G081583 or GRMZM2G073584 or GRMZM2G081583 or GRMZM2G032496 or GRMZM2G081583 or GRMZM2G038281 or GRMZM2G081583 or GRMZM2G162238 or GRMZM2G081583 or GRMZM2G130375 or GRMZM2G081583 or GRMZM2G151122 or GRMZM2G081583 or GRMZM2G417455 or GRMZM2G081583 or GRMZM2G127123 or GRMZM2G081583 or GRMZM2G175779 or GRMZM2G071883 or GRMZM2G121495 or GRMZM2G071883 or GRMZM2G073584 or GRMZM2G071883 or GRMZM2G032496 or GRMZM2G071883 or GRMZM2G038281 or GRMZM2G071883 or GRMZM2G162238 or GRMZM2G071883 or GRMZM2G130375 or GRMZM2G071883 or GRMZM2G151122 or GRMZM2G071883 or GRMZM2G417455 or GRMZM2G071883 or GRMZM2G127123 or GRMZM2G071883 or GRMZM2G175779 or GRMZM2G121495 or GRMZM2G073584 or GRMZM2G121495 or GRMZM2G032496 or GRMZM2G121495 or GRMZM2G038281 or GRMZM2G121495 or GRMZM2G162238 or GRMZM2G121495 or GRMZM2G130375 or GRMZM2G121495 or GRMZM2G151122 or GRMZM2G121495 or GRMZM2G417455 or GRMZM2G121495 or GRMZM2G127123 or GRMZM2G121495 or GRMZM2G175779 or GRMZM2G073584 or GRMZM2G032496 or GRMZM2G073584 or GRMZM2G038281 or GRMZM2G073584 or GRMZM2G162238 or GRMZM2G073584 or GRMZM2G130375 or GRMZM2G073584 or GRMZM2G151122 or GRMZM2G073584 or GRMZM2G417455 or GRMZM2G073584 or GRMZM2G127123 or GRMZM2G073584 or GRMZM2G175779 or GRMZM2G032496 or GRMZM2G038281 or GRMZM2G032496 or GRMZM2G162238 or GRMZM2G032496 or GRMZM2G130375 or GRMZM2G032496 or GRMZM2G151122 or GRMZM2G032496 or GRMZM2G417455 or GRMZM2G032496 or GRMZM2G127123 or GRMZM2G032496 or GRMZM2G175779 or GRMZM2G038281 or GRMZM2G162238 or GRMZM2G038281 or GRMZM2G130375 or GRMZM2G038281 or GRMZM2G151122 or GRMZM2G038281 or GRMZM2G417455 or GRMZM2G038281 or GRMZM2G127123 or GRMZM2G038281 or GRMZM2G175779 or GRMZM2G162238 or GRMZM2G130375 or GRMZM2G162238 or GRMZM2G151122 or GRMZM2G162238 or GRMZM2G417455 or GRMZM2G162238 or GRMZM2G127123 or GRMZM2G162238 or GRMZM2G175779 or GRMZM2G130375 or GRMZM2G151122 or GRMZM2G130375 or GRMZM2G417455 or GRMZM2G130375 or GRMZM2G127123 or GRMZM2G130375 or GRMZM2G175779 or GRMZM2G151122 or GRMZM2G417455 or GRMZM2G151122 or GRMZM2G127123 or GRMZM2G151122 or GRMZM2G175779 or GRMZM2G417455 or GRMZM2G127123 or GRMZM2G417455 or GRMZM2G175779 or GRMZM2G127123 or GRMZM2G175779

630. MR00387[d]
   Alpha-D-Galactosides + H2O ⇌ D-Galactose + Rh  (d)
   Genes: GRMZM2G028307 or GRMZM2G146463 or GRMZM2G028307 or GRMZM2G053554 or GRMZM2G028307 or GRMZM2G452669 or GRMZM2G028307 or GRMZM2G346455 or GRMZM2G146463 or GRMZM2G053554 or GRMZM2G146463 or GRMZM2G452669 or GRMZM2G146463 or GRMZM2G346455 or GRMZM2G053554 or GRMZM2G452669 or GRMZM2G053554 or GRMZM2G346455 or GRMZM2G452669 or GRMZM2G346455

631. MR00086[d]
   N-Acetyl-Beta-D-Hexosaminides + H2O ⇌ N-Acetyl-Beta-D-Hexosamines + Rh  (d)
   Genes: GRMZM2G117405 or GRMZM5G860235 or GRMZM2G117405 or GRMZM2G034598 or GRMZM2G117405 or GRMZM2G121514 or GRMZM2G117405 or GRMZM2G134251 or GRMZM5G860235 or GRMZM2G034598 or GRMZM5G860235 or GRMZM2G121514 or GRMZM5G860235 or GRMZM2G134251 or GRMZM2G034598 or GRMZM2G121514 or GRMZM2G034598 or GRMZM2G134251 or GRMZM2G121514 or GRMZM2G134251